One subsystem of AGORA2 Bacillus atrophaeus str Dugway, a genome-scale metabolic model of Bacillus atrophaeus str Dugway, version 2.01: 20 reactions and 19 genes.

1. 1-deoxy-D-xylulose 5-phosphate synthase, EC 4.1.3.37
   Glyceraldehyde 3-phosphate + H+ + Pyruvate → CO2 + 1-deoxy-D-xylulose 5-phosphate  (cytosol)
   Genes: 882453.3.1309.peg

2. 1-deoxy-D-xylulose reductoisomerase, reversible, EC 1.1.1.267
   1-deoxy-D-xylulose 5-phosphate + H+ + NADPH ⇌ 2-C-methyl-D-erythritol 4-phosphate + NADP+  (cytosol)
   Genes: BATR_RS15215 or WP_003328908.1

3. 2-C-methyl-D-erythritol 4-phosphate cytidylyltransferase, EC 2.7.7.60
   2-C-methyl-D-erythritol 4-phosphate + CTP + H+ → 4-(cytidine 5-diphospho)-2-C-methyl-D-erythritol + Diphosphate  (cytosol)
   Genes: BATR_RS17970 or WP_003328313.1

4. 4-(cytidine 5-diphospho)-2-C-methyl-D-erythritol kinase, EC 2.7.1.148
   4-(cytidine 5-diphospho)-2-C-methyl-D-erythritol + ATP → 2-phospho-4-(cytidine 5-diphospho)-2-C-methyl-D-erythritol + ADP + H+  (cytosol)
   Genes: BATR_RS00510

5. 2-C-methyl-D-erythritol 2,4-cyclodiphosphate synthase, EC 4.6.1.12
   2-phospho-4-(cytidine 5-diphospho)-2-C-methyl-D-erythritol → 2-C-methyl-D-erythritol 2,4-cyclodiphosphate + CMP  (cytosol)
   Genes: BATR_RS17975 or ispF

6. 2C-methyl-D-erythritol 2,4 cyclodiphosphate dehydratase, EC 1.17.7.1
   2-C-methyl-D-erythritol 2,4-cyclodiphosphate + NADH → 1-hydroxy-2-methyl-2-(E)-butenyl 4-diphosphate + H2O + NAD+  (cytosol)
   Genes: BATR_RS06600

7. 1-hydroxy-2-methyl-2-(E)-butenyl 4-diphosphate reductase (dmpp), EC 1.17.1.2
   1-hydroxy-2-methyl-2-(E)-butenyl 4-diphosphate + H+ + NADH → Dimethylallyl diphosphate + H2O + NAD+  (cytosol)
   Genes: AAHT65_RS19990 or BATR_RS06645

8. 4-hydroxy-3-methylbut-2-enyl diphosphate reductase (NADP), reversible, EC 1.17.1.2
   1-hydroxy-2-methyl-2-(E)-butenyl 4-diphosphate + H+ + NADPH ⇌ Dimethylallyl diphosphate + H2O + NADP+  (cytosol)
   Genes: BATR_RS06645 or AAHT65_RS19990

9. dimethylallyl-diphosphate:leachianone-G 2-dimethylallyltransferase
   Dimethylallyl diphosphate + Leachianone G ⇌ Diphosphate + Sophoraflavanone G  (cytosol)
   Genes: BATR_RS15605

10. dimethylallyl-diphosphate:naringenin 8-dimethylallyltransferase
   Dimethylallyl diphosphate + Naringenin ⇌ Flavaprenin + Diphosphate  (cytosol)
   Genes: BATR_RS13350

11. 1-hydroxy-2-methyl-2-(E)-butenyl 4-diphosphate reductase (ipdp), EC 1.17.1.2
   1-hydroxy-2-methyl-2-(E)-butenyl 4-diphosphate + H+ + NADH → H2O + Isopentenyl diphosphate + NAD+  (cytosol)
   Genes: BATR_RS06645 or AAHT65_RS19990

12. geranylgeranyltranstransferase, EC 2.5.1.81
   2-trans,6-trans,10-trans-geranylgeranyl diphosphate(3-) + Isopentenyl diphosphate → all-trans-Pentaprenyl diphosphate + Diphosphate  (cytosol)
   Genes: (WP_004429757.1 or BATR_RS17700) or BATR_RS17710

13. trans-pentaprenyltranstransferase, EC 2.5.1.90
   Isopentenyl diphosphate + all-trans-Pentaprenyl diphosphate → all-trans-Hexaprenyl diphosphate + Diphosphate  (cytosol)
   Genes: (WP_004429757.1 or BATR_RS17700) or BATR_RS17710

14. trans-hexaprenyltranstransferase, EC 2.5.1.30
   all-trans-Hexaprenyl diphosphate + Isopentenyl diphosphate → all-trans-Heptaprenyl diphosphate + Diphosphate  (cytosol)
   Genes: BATR_RS17710 and (WP_004429757.1 or BATR_RS17700)

15. all-trans-Heptaprenyltransferase, EC 2.5.1.90
   all-trans-Heptaprenyl diphosphate + Isopentenyl diphosphate → all-trans-Octaprenyl diphosphate + Diphosphate  (cytosol)

16. isopentenyl-diphosphateNAD(P)+ oxidoreductase, EC 1.17.1.2
   1-hydroxy-2-methyl-2-(E)-butenyl 4-diphosphate + H+ + NADPH → H2O + Isopentenyl diphosphate + NADP+  (cytosol)
   Genes: BATR_RS06645 or AAHT65_RS19990

17. geranylgeranyltransferase, EC 2.5.1.32
   2 2-trans,6-trans,10-trans-geranylgeranyl diphosphate(3-) ⇌ Prephytoene diphosphate + Diphosphate  (cytosol)
   Genes: BATR_RS16245 or WP_003327661.1

18. geranylgeranyltransferase, EC 2.5.1.32
   Prephytoene diphosphate ⇌ Phytoene + Diphosphate  (cytosol)
   Genes: WP_003327661.1 or BATR_RS16245

19. geranylgeranyltransferase, EC 2.5.1.32
   Prephytoene diphosphate ⇌ 15-cis-Phytoene + Diphosphate  (cytosol)
   Genes: WP_003327661.1 or BATR_RS16245

20. S-prenyl-L-cysteine:oxygen oxidoreductase
   H2O + O2 + Prenyl-L-cysteine → L-cysteine + Hydrogen peroxide + Prenal  (cytosol)
   Genes: WP_003325719.1

Genes: BATR_RS00510, AAHT65_RS19990, BATR_RS06645, BATR_RS15215, WP_003328908.1, 882453.3.1309.peg, BATR_RS16245, WP_003327661.1, WP_004429757.1, BATR_RS17700, BATR_RS17710, BATR_RS15605, BATR_RS06600, BATR_RS17975, ispF, BATR_RS17970, WP_003328313.1, BATR_RS13350, WP_003325719.1

Subsystem: Terpenoid backbone biosynthesis